Cysteine and methionine metabolism in Clostridium autoethanogenum
Subsystem of 84023.0 (lanl/friendlyNets), a genome-scale metabolic model of Clostridium autoethanogenum. It holds 20 reactions and 26 genes.
The model file names no subsystems; reactions are grouped by the subsystem or pathway that their identifiers have in BiGG, VMH, KEGG or MetaCyc, so a group may be only a fragment of its pathway.

1. acetyl-CoA:L-serine O-acetyltransferase (rxn00423_c0), EC 2.3.1.30
   Acetyl-CoA + L-Serine → CoA + O-Acetyl-L-serine  (cytosol)
   Genes: WP_013240527.1

2. O3-acetyl-L-serine:hydrogen-sulfide 2-amino-2-carboxyethyltransferase (rxn00649_c0), EC 2.5.1.47, 2.5.1.65
   H2S + O-Acetyl-L-serine → Acetate + L-Cysteine  (cytosol)
   Genes: WP_013240528.1 or WP_013237492.1

3. L-Cysteine hydrogen-sulfide-lyase (deaminating; pyruvate-forming) (rxn00566_c0), EC 4.1.99.1, 4.4.1.1, 4.4.1.28
   H2O + L-Cysteine → NH3 + Pyruvate + H+ + H2S  (cytosol)
   Genes: WP_013239086.1

4. O4-succinyl-L-homoserine:hydrogen sulfide S-(3-amino-3-carboxypropyl)transferase (rxn05957_c0), EC 2.5.1.-, 2.5.1.48
   O-Succinyl-L-homoserine + H2S → Succinate + Homocysteine  (cytosol)
   Genes: WP_013237334.1

5. O-Succinyl-L-homoserine succinate-lyase (adding cysteine) (rxn15395_c0), EC 2.5.1.48, 4.2.99.9
   L-Cysteine + O-Succinyl-L-homoserine ⇌ Succinate + H+ + (2R)-2-azaniumyl-4-{[(2R)-2-azaniumyl-2-carboxylatoethyl]sulfanyl}butanoate  (cytosol)
   Genes: WP_013237334.1

6. 5-Methyltetrahydrofolate:L-homocysteine S-methyltransferase (rxn00693_c0), EC 2.1.1.13
   Homocysteine + 5-Methyltetrahydrofolate ⇌ L-Methionine + Tetrahydrofolate  (cytosol)
   Genes: WP_023162834.1

7. ATP:L-methionine S-adenosyltransferase (rxn00126_c0), EC 2.5.1.6
   H2O + ATP + L-Methionine → Phosphate + PPi + S-Adenosyl-L-methionine + H+  (cytosol)
   Genes: WP_013236943.1

8. S-Adenosyl-L-methionine:DNA (cytosine-5-)-methyltransferase (rxn06799_c0), EC 2.1.1.37
   DNA cytosine + S-Adenosyl-L-methionine → DNA 5-methylcytosine + S-Adenosyl-homocysteine + H+  (cytosol)
   Genes: WP_023161863.1

9. S-Adenosyl-L-homocysteine homocysteinylribohydrolase (rxn00143_c0), EC 3.2.2.9
   H2O + S-Adenosyl-homocysteine ⇌ Adenine + S-Ribosylhomocysteine  (cytosol)
   Genes: WP_013238433.1 or WP_013239308.1 or WP_023163041.1

10. Methylthioadenosine methylthioribohydrolase (rxn01021_c0), EC 3.2.2.16, 3.2.2.9
   5-Methylthioadenosine + H2O ⇌ Adenine + 5-Methylthio-D-ribose  (cytosol)
   Genes: (WP_013238433.1 or WP_013239308.1 or WP_023163041.1) and (WP_013238433.1 or WP_013239308.1 or WP_023163041.1)

11. S-Adenosyl-L-homocysteine hydrolase (rxn00141_c0), EC 3.3.1.1
   H2O + S-Adenosyl-homocysteine → Homocysteine + Adenosine  (cytosol)

12. S-adenosyl-L-methionine carboxy-lyase [(5-deoxy-5-adenosyl)(3-aminopropyl)methylsulfonium-forming] (rxn00127_c0), EC 4.1.1.50
   S-Adenosyl-L-methionine + H+ → CO2 + S-Adenosylmethioninamine  (cytosol)
   Genes: WP_013238781.1

13. S-Adenosylmethioninamine:putrescine 3-aminopropyltransferase (rxn01406_c0), EC 2.5.1.16
   S-Adenosylmethioninamine + Putrescine → H+ + 5-Methylthioadenosine + Spermidine  (cytosol)
   Genes: WP_023161984.1

14. O-acetyl-L-homoserine:hydrogen sulfide S-(3-amino-3-carboxypropyl)transferase (rxn00952_c0), EC 2.5.1.49, 4.2.99.10
   H2S + O-Acetyl-L-homoserine → Acetate + Homocysteine  (cytosol)
   Genes: WP_013237334.1

15. L-Cysteine:2-oxoglutarate aminotransferase (rxn00647_c0), EC 2.6.1.1, 2.6.1.3
   2-Oxoglutarate + L-Cysteine ⇌ Mercaptopyruvate + L-Glutamate  (cytosol)
   Genes: WP_023162157.1 or WP_013238440.1 or WP_023163137.1 or WP_013238614.1 or WP_029702228.1 or WP_023161817.1 or WP_023162677.1 or WP_013240580.1 or WP_023162939.1 or WP_013239577.1 or WP_242834145.1

16. RXN-721 (rxn28338_c0)
   L-Cysteine + O-Acetyl-L-homoserine → Acetate + H+ + (2R)-2-azaniumyl-4-{[(2R)-2-azaniumyl-2-carboxylatoethyl]sulfanyl}butanoate  (cytosol)

17. Succinyl-CoA:L-homoserine O-succinyltransferase (rxn01304_c0), EC 2.3.1.46
   Succinyl-CoA + L-Homoserine → CoA + O-Succinyl-L-homoserine  (cytosol)
   Genes: WP_013239081.1

18. 3-Sulfino-L-alanine 4-carboxy-lyase (rxn00624_c0), EC 4.1.1.12
   3-Sulfinoalanine + H+ ⇌ Sulfur dioxide + L-Alanine  (cytosol)
   Genes: WP_013239956.1

19. Acetyl-CoA:L-homoserine O-acetyltransferase (rxn01303_c0), EC 2.3.1.31
   Acetyl-CoA + L-Homoserine → CoA + O-Acetyl-L-homoserine  (cytosol)

20. O-acetyl-L-homoserine acetate-lyase (L-homocysteine forming) (rxn06078_c0)
   O-Acetyl-L-homoserine + H2S2O3 + trdrd → Acetate + H+ + Sulfite + Homocysteine + trdox  (cytosol)
   Genes: WP_013237334.1

Genes: WP_013240527.1, WP_013238433.1, WP_013239308.1, WP_023163041.1, WP_013240528.1, WP_013237492.1, WP_013237334.1, WP_013239086.1, WP_013236943.1, WP_023162157.1, WP_013238440.1, WP_023163137.1, WP_013238614.1, WP_029702228.1, WP_023161817.1, WP_023162677.1, WP_013240580.1, WP_023162939.1, WP_013239577.1, WP_242834145.1, WP_023161863.1, WP_023162834.1, WP_023161984.1, WP_013239081.1, WP_013238781.1, WP_013239956.1